dimethyl sulfide biosynthesis from methionine in an organism or community that the file does not name
Subsystem of BH (cumbof/muODE), a genome-scale metabolic model of an organism or community that the file does not name. It holds 4 reactions and 2 genes.

reaction | equation | compartment | EC | gene rule | PMID
L-methionine methanethiol-lyase (deaminating;2-oxobutanoate-forming) | H2O + L-Methionine → NH3 + MTTL + 2-Oxobutyrate | cytosol | 4.4.1.11 | CP136423_1_2064 or CP136423_1_866 | -
Selenomethionine methanethiol-lyase (deaminating) | H2O + Selenomethionine ⇌ NH3 + 2-Oxobutyrate + Methaneselenol | cytosol | 4.4.1.1, 4.4.1.28 | CP136423_1_2064 or CP136423_1_866 | -
L-methionine methanethiol-lyase | L-Methionine ⇌ MTTL + 2-Aminobut-2-enoate | cytosol | 4.4.1.11 | CP136423_1_2064 or CP136423_1_866 | -
2-Aminobut-2-enoate aminohydrolase (spontaneous) | H2O + 2-Aminobut-2-enoate → NH3 + 2-Oxobutyrate | cytosol | 4.4.1.1, 4.4.1.28 | CP136423_1_2064 or CP136423_1_866 | -

Genes: CP136423_1_2064, CP136423_1_866